HS_578T (SysBioChalmers/EnzymeConstrained_humanModels): Sphingolipid metabolism
Organism: Homo sapiens
84 reactions and 97 genes.

1. HMR_0735, EC 2.7.8.27
   ceramide pool + PC-LD pool => SM pool + 1,2-diacylglycerol-LD-PC pool  (Golgi apparatus)
   Genes: SGMS2 or SGMS1
   Evidence: PMID 17449912, 14976195, 14685263, 4339164, 4817756

2. HMR_0738, EC 2.3.1.50
   H+ + palmitoyl-CoA + serine => 3-dehydrosphinganine + CO2 + CoA  (cytosol)
   Genes: SPTLC1 and SPTLC2 and SPTLC3
   Evidence: PMID 17023427, 9363775, 17331073, 11242114, 10722674, 12704216, 1317856

3. HMR_0741, EC 1.1.1.102
   3-dehydrosphinganine + H+ + NADPH => NADP+ + sphinganine  (cytosol)
   Genes: KDSR
   Evidence: PMID 15328338, 1317856

4. HMR_0744, EC 2.7.1.91
   ATP + sphinganine => ADP + H+ + sphinganine-1-phosphate  (cytosol)
   Genes: SPHK2 or DBP or SPHK1
   Evidence: PMID 10947957, 10751414, 10802064, 11410609, 2061324

5. HMR_0746, EC 3.1.3.4
   H2O + sphinganine-1-phosphate => Pi + sphinganine  (cytosol)
   Genes: PLPP1 or LPIN2 or LPIN3 or LPIN1 or PLPP2 or PLPP3
   Evidence: PMID 12411432, 12815058, 7575445

6. Sphingosine N-Acyltransferase, EC 2.3.1.24
   sphinganine + acyl-CoA pool => CoA + dihydroceramide pool + H+  (cytosol)
   Genes: CERS5 or CERS2 or CERS6 or CERS1
   Evidence: PMID 16793762, 16100120, 18165233, 1317856, 9655376

7. Ceramidase, EC 3.5.1.23
   dihydroceramide pool + H2O <=> sphinganine + fatty acid pool  (cytosol)
   Genes: ACER3 or ASAH1
   Evidence: PMID 12133002, 4475632, 5810070

8. HMR_0754, EC 1.14.-.-
   dihydroceramide pool + H+ + NADPH + O2 => ceramide pool + 2 H2O + NADP+  (cytosol)
   Genes: DEGS1
   Evidence: PMID 11937514, 9188692, 16137923, 9312549, 9677340, 8449895, 10880336, 10722759

9. HMR_0736, EC 2.7.8.27
   ceramide pool + PC-LD pool => 1,2-diacylglycerol-LD-PC pool + SM pool  (cytosol)
   Genes: SGMS2 or SGMS1
   Evidence: PMID 17449912, 14685263, 19233134, 4339164, 4817756, 17982138

10. Sphingomyelin Phosphodiesterase, EC 3.1.4.12
   H2O + SM pool => ceramide pool + H+ + phosphocholine  (cytosol)
   Genes: SMPD2 or SMPD4 or SMPD1
   Evidence: PMID 10823942, 12885774, 37279

11. Sphingosine N-Acyltransferase, EC 2.3.1.24
   ceramide pool + CoA + H+ => sphingosine + acyl-CoA pool  (cytosol)
   Genes: CERS5 or CERS2 or CERS6 or CERS1
   Evidence: PMID 17713573, 1317856, 9655376

12. HMR_0773, EC 2.7.1.91
   ATP + sphingosine => ADP + H+ + sphingosine-1-phosphate  (cytosol)
   Genes: SPHK2 or DBP or SPHK1
   Evidence: PMID 10947957, 10751414, 10802064, 11410609, 2061324

13. HMR_0775, EC 3.1.3.4
   H2O + sphingosine-1-phosphate => Pi + sphingosine  (cytosol)
   Genes: PLPP1 or LPIN2 or LPIN3 or LPIN1 or PLPP2 or PLPP3
   Evidence: PMID 9705349

14. HMR_0779, EC 4.1.2.27
   sphingosine-1-phosphate => ethanolamine-phosphate + hexadecenal  (cytosol)
   Genes: SGPL1
   Evidence: PMID 18558101, 11018465, 2061324, 5432798

15. HMR_0748, EC 4.1.2.27
   ethanolamine-phosphate + hexadecanal => sphinganine-1-phosphate  (cytosol)
   Genes: SGPL1
   Evidence: PMID 8558101, 11018465, 2061324, 5432798

16. HMR_0781, EC 1.3.1.27
   H+ + hexadecenal + NADPH => hexadecanal + NADP+  (cytosol)

17. HMR_0760, EC 2.7.1.138
   ATP + ceramide pool => ADP + ceramide-1P pool + H+  (cytosol)
   Genes: CERK
   Evidence: PMID 11956206

18. Phosphatidate Phosphatase, EC 3.1.3.4
   ceramide-1P pool + H2O => ceramide pool + Pi  (cytosol)
   Genes: PLPP1 or LPIN2 or PLPPR2 or PLPPR4 or LPIN3 or LPIN1 or PLPP2 or PLPP5 or PLPP3 or PLPP4
   Evidence: PMID 8403799

19. Ceramide Glucosyltransferase, EC 2.4.1.80
   ceramide pool + UDP-glucose => glucosylceramide pool + H+ + UDP  (cytosol)
   Genes: UGCG
   Evidence: PMID 10856719

20. HMR_0762, EC 3.2.1.45
   glucosylceramide pool + H2O => ceramide pool + glucose  (cytosol)
   Genes: GBA2 or GBA1
   Evidence: PMID 12133002, 4475632, 5810070

21. HMR_8245
   H2O + SM pool => sphingosylphosphorylcholine + fatty acid pool  (cytosol)

22. HMR_8246, EC 3.1.4.12
   H2O + sphingosylphosphorylcholine => H+ + phosphocholine + sphingosine  (cytosol)
   Genes: SMPD2 or SMPD4 or SMPD1

23. HMR_8219
   dihydroceramide pool + NADP+ => ceramide pool + H+ + NADPH  (cytosol)
   Genes: DEGS1

24. HMR_8220
   dihydroceramide pool + FAD => ceramide pool + FADH2  (cytosol)
   Genes: DEGS1

25. Phosphatidate Phosphatase, EC 3.1.3.4
   H2O + sphingosine-1-phosphate => Pi + sphingosine  (extracellular)
   Genes: PLPP1 or PLPP2 or PLPP3
   Evidence: PMID 9705349

26. HMR_8148, EC 2.4.1.228
   LacCer pool + UDP-galactose => globotriaosylceramide + H+ + UDP  (Golgi apparatus)
   Genes: A4GALT

27. HMR_8149, EC 2.4.1.79
   globotriaosylceramide + UDP-N-acetyl-D-galactosamine => globoside + H+ + UDP  (Golgi apparatus)
   Genes: B3GALNT1

28. HMR_8150, EC 2.4.1.-
   globoside + UDP-galactose => galactosylgloboside + H+ + UDP  (Golgi apparatus)
   Genes: B3GALT5

29. HMR_8155, EC 2.4.99.4
   CMP-N-acetylneuraminate + galactosylgloboside => CMP + H+ + sialyl-galactosylgloboside  (Golgi apparatus)
   Genes: ST3GAL1 or ST3GAL4 or ST3GAL2

30. HMR_8162, EC 2.4.99.8
   CMP-N-acetylneuraminate + sialyl-galactosylgloboside => CMP + disialylgalactosylgloboside + H+  (Golgi apparatus)
   Genes: ST8SIA1

31. HMR_8198, EC 2.4.1.88
   globoside + UDP-N-acetyl-D-galactosamine => alpha-GalNAc-globoside + H+ + UDP  (Golgi apparatus)
   Genes: GBGT1

32. HMR_8165, EC 2.4.1.92
   LacCer pool + UDP-N-acetyl-D-galactosamine => GA2 + H+ + UDP  (Golgi apparatus)
   Genes: B4GALNT1

33. HMR_8166, EC 2.4.1.62
   GA2 + UDP-galactose => GA1 + H+ + UDP  (Golgi apparatus)
   Genes: B3GALT4

34. HMR_8167, EC 2.4.99.4
   CMP-N-acetylneuraminate + GA1 => CMP + GM1b + H+  (Golgi apparatus)
   Genes: ST3GAL1 or ST3GAL4 or ST3GAL2

35. HMR_8168, EC 2.4.99.-, 2.4.99.7
   CMP-N-acetylneuraminate + GM1b => CMP + GD1alpha + H+  (Golgi apparatus)
   Genes: ST6GALNAC5 or ST6GALNAC4 or ST6GALNAC6

36. HMR_8184, EC 2.4.99.9
   CMP-N-acetylneuraminate + LacCer pool => CMP + GM3 + H+  (Golgi apparatus)
   Genes: ST3GAL5

37. HMR_8179
   CMP-N-acetylneuraminate + GM3 => CMP + GD3 + H+  (Golgi apparatus)
   Genes: ST8SIA1

38. HMR_8180, EC 2.4.99.-
   CMP-N-acetylneuraminate + GD3 => CMP + GT3 + H+  (Golgi apparatus)
   Genes: ST8SIA5

39. HMR_8192, EC 2.4.1.92
   GT3 + UDP-N-acetyl-D-galactosamine => GT2 + H+ + UDP  (Golgi apparatus)
   Genes: B4GALNT1

40. HMR_8228
   acetyl-CoA + GT3 => 9-O-acetylated-GT3 + CoA  (Golgi apparatus)
   Genes: SLC33A1

41. HMR_8191, EC 2.4.1.92
   GD3 + UDP-N-acetyl-D-galactosamine => GD2 + H+ + UDP  (Golgi apparatus)
   Genes: B4GALNT1

42. HMR_8186, EC 2.4.1.62
   GD2 + UDP-galactose => GD1b + H+ + UDP  (Golgi apparatus)
   Genes: B3GALT4

43. HMR_8189, EC 2.4.99.4
   CMP-N-acetylneuraminate + GD1b => CMP + GT1b + H+  (Golgi apparatus)
   Genes: ST3GAL1 or ST3GAL4 or ST3GAL2

44. HMR_8178, EC 2.4.99.-
   CMP-N-acetylneuraminate + GT1b => CMP + GQ1balpha + H+  (Golgi apparatus)
   Genes: ST6GALNAC6

45. HMR_8226
   acetyl-CoA + GD3 => 9-O-acetylated-GD3 + CoA  (Golgi apparatus)
   Genes: SLC33A1

46. HMR_8190, EC 2.4.1.92
   GM3 + UDP-N-acetyl-D-galactosamine => GM2 + H+ + UDP  (Golgi apparatus)
   Genes: B4GALNT1

47. HMR_8185, EC 2.4.1.62
   GM2 + UDP-galactose => GM1 + H+ + UDP  (Golgi apparatus)
   Genes: B3GALT4

48. HMR_8188, EC 2.4.99.4
   CMP-N-acetylneuraminate + GM1 => CMP + GD1a + H+  (Golgi apparatus)
   Genes: ST3GAL1 or ST3GAL4 or ST3GAL2

49. HMR_8175, EC 2.4.99.-
   CMP-N-acetylneuraminate + GD1a => CMP + GT1aalpha + H+  (Golgi apparatus)
   Genes: ST6GALNAC6

50. HMR_8201, EC 3.2.1.49
   alpha-GalNAc-globoside + H+ + UDP => globoside + UDP-N-acetyl-D-galactosamine  (lysosome)
   Genes: NAGA

51. HMR_8206, EC 2.8.2.11
   D-galactosyl-N-acylsphingosine + PAPS => H+ + PAP + sulfatide galactocerebroside  (Golgi apparatus)
   Genes: GAL3ST1

52. HMR_8209
   H2O + sulfatide galactocerebroside => D-galactosyl-N-acylsphingosine + H+ + sulfate  (lysosome)
   Genes: ARSA

53. HMR_8210, EC 3.2.1.46
   D-galactosyl-N-acylsphingosine + H2O => ceramide pool + galactose  (lysosome)
   Genes: GALC

54. HMR_8211
   ceramide pool + H2O => sphingosine + fatty acid pool  (lysosome)
   Genes: ASAH1

55. HMR_8217, EC 3.2.1.22
   digalactosylceramide + H2O => D-galactosyl-N-acylsphingosine + galactose  (lysosome)
   Genes: GLA

56. HMR_8224
   acetyl-CoA + GD3 => 9-O-acetylated-GD3 + CoA  (cytosol)
   Genes: SLC33A1

57. HMR_8227
   acetyl-CoA + GT3 => 9-O-acetylated-GT3 + CoA  (cytosol)
   Genes: SLC33A1

58. HMR_8233, EC 3.1.3.-
   H2O + sphinganine-1-phosphate => Pi + sphinganine  (endoplasmic reticulum)
   Genes: SGPP1

59. HMR_8235, EC 3.1.3.-
   H2O + sphingosine-1-phosphate => Pi + sphingosine  (endoplasmic reticulum)
   Genes: SGPP1

60. HMR_8238, EC 4.1.2.27
   H2O + sphingosine-1-phosphate => ethanolamine-phosphate + H+ + palmitate  (endoplasmic reticulum)
   Genes: SGPL1

61. HMR_8248, EC 2.4.1.80
   ceramide pool + UDP-glucose => glucosylceramide pool + H+ + UDP  (endoplasmic reticulum)
   Genes: UGCG

62. HMR 0765, EC 2.4.1.-
   glucosylceramide pool + UDP-galactose => H+ + LacCer pool + UDP  (endoplasmic reticulum)
   Genes: GLT8D1 or B4GALT7 or PIGV or PIGB or POMGNT1 or B4GALT1 or UGGT2 or GALNT7 or B4GALT2 or PIGZ or GLT8D2 or B4GALT4 or STT3A or UGGT1 or PIGM or OGT or B4GALT5 or B4GALT3 or B3GALNT2 or POGLUT1 or STT3B or MGAT5B or B3GNT2 or POFUT3 or QTGAL or B3GNT4 or B3GNT5 or B3GLCT or FUT4 or POFUT4 or B3GNT9
   Evidence: PMID 10856719

63. Beta-1, 4 N-Acetylgalactosaminyltransferase, EC 2.4.1.92
   UDP-N-acetyl-D-galactosamine + Galactosyl Glucosyl Ceramide => GA2 + H+ + UDP  (Golgi apparatus)
   Genes: B4GALNT1
   Evidence: PMID 1601877, 8702839

64. Beta-Galactosidase, Lysosomal
   H2O + Ganglioside Gm1 => galactose + GM2  (lysosome)
   Genes: CTSA or GALNS or GLB1 or GM2A or PSAP or NEU1

65. Hexosaminidase A, Lysosomal
   GM2 + H2O => GM3 + N-acetylgalactosamine  (lysosome)
   Genes: HEXB and GM2A and HEXA

66. Sialidase, Lysosomal (Neu1)
   GM3 + H2O => N-acetylneuraminate + Galactosyl Glucosyl Ceramide  (lysosome)
   Genes: CTSA and GALNS and GLB1 and NEU1

67. Beta-Galactosidase, Lysosomal
   H2O + GA1 => galactose + GA2  (lysosome)
   Genes: CTSA or GALNS or GLB1 or GM2A or PSAP or NEU1

68. Hexosaminidase A;Lysosomal Or Hexosaminidase B;Lysosomal
   H2O + GA2 => N-acetylgalactosamine + Galactosyl Glucosyl Ceramide  (lysosome)
   Genes: (HEXB and GM2A and HEXA) or (HEXB and GM2A)

69. Beta-Galactosidase, Lysosomal
   H2O + GD1b => galactose + GD2  (lysosome)
   Genes: GLB1

70. Hexosaminidase A, Lysosomal
   H2O + GD2 => N-acetylgalactosamine + GD3  (lysosome)
   Genes: HEXB and HEXA

71. Alpha-Galactosidase, Lysosomal
   globotriaosylceramide + H2O => galactose + Galactosyl Glucosyl Ceramide  (lysosome)
   Genes: GLA and PSAP

72. Sialidase, Plasma Membrane (Neu3)
   H2O + GD1a => N-acetylneuraminate + Ganglioside Gm1  (extracellular)
   Genes: NEU3

73. Sialidase, Plasma Membrane (Neu3)
   H2O + GD3 => N-acetylneuraminate + GM3  (extracellular)
   Genes: NEU3

74. Sialidase, Plasma Membrane (Neu3)
   H2O + GM3 => N-acetylneuraminate + Galactosyl Glucosyl Ceramide  (extracellular)
   Genes: NEU3

75. Beta-Galactosidase, Plasma Membrane
   H2O + Galactosyl Glucosyl Ceramide => galactose + glucosylceramide pool  (extracellular)
   Genes: GLB1

76. HMR_0766, EC 3.2.1.23
   galactose + glucosylceramide pool => H2O + LacCer pool  (extracellular)
   Genes: GLB1L or GLB1
   Evidence: PMID 12133002, 4475632, 5810070

77. Beta-Glucosidase, Plasma Membrane (Gba2)
   glucosylceramide pool + H2O => glucose + ceramide pool  (extracellular)
   Genes: GBA2

78. Sphingomyelin Synthase 2
   PC-LD pool + ceramide pool => SM pool + 1,2-diacylglycerol-LD-PC pool  (extracellular)
   Genes: SGMS2

79. Sialidase, Plasma Membrane (Neu3)
   GQ1b + H2O => N-acetylneuraminate + GT1b  (extracellular)
   Genes: NEU3

80. Sialidase, Plasma Membrane (Neu3)
   H2O + GT1b => N-acetylneuraminate + GD1b  (extracellular)
   Genes: NEU3

81. Sialidase, Plasma Membrane (Neu3)
   H2O + GD1b => N-acetylneuraminate + Ganglioside Gm1  (extracellular)
   Genes: NEU3

82. Sialidase, Plasma Membrane (Neu3)
   H2O + GD2 => GM2 + N-acetylneuraminate  (extracellular)
   Genes: NEU3

83. Hexosaminidase A, Plasma Membrane
   H2O + GM2 => N-acetylgalactosamine + GM3  (extracellular)
   Genes: HEXB and GM2A and HEXA

84. Sialidase, Plasma Membrane (Neu3)
   H2O + GM1b => N-acetylneuraminate + GA1  (extracellular)
   Genes: NEU3